A KEGG organism pathway
Organism: Erysipelothrix sp. Poltava (Prokaryotes > Bacteria > other Bacillota > Erysipelothrix)
Projected from a reference pathway through KEGG orthologs, so not all of it need apply to this organism.
Only part of this genome's gene assignments is listed here.

[Reactions]
- D-Glucose => D-Glucose 6-phosphate. ATP + D-Glucose <=> ADP + D-Glucose 6-phosphate (R00299, EC 2.7.1.2). Catalysed by glucokinase: MX850_03480, MX850_05080.
- alpha,alpha-Trehalose => alpha,alpha'-Trehalose 6-phosphate. alpha,alpha-Trehalose + Protein N(pi)-phospho-L-histidine <=> alpha,alpha'-Trehalose 6-phosphate + Protein histidine (R02780, EC 2.7.1.201). Catalysed by sugar PTS system EIIA component: MX850_01055, MX850_05000.
- Cellobiose => 6-Phospho-beta-D-glucosyl-(1,4)-D-glucose. Protein N(pi)-phospho-L-histidine + Cellobiose <=> Protein histidine + 6-Phospho-beta-D-glucosyl-(1,4)-D-glucose (R11172, EC 2.7.1.205). Catalysed by cellobiose PTS system EIIC component: MX850_02310.
- 6-Phospho-beta-D-glucosyl-(1,4)-D-glucose => D-Glucose 6-phosphate + D-Glucose. 6-Phospho-beta-D-glucosyl-(1,4)-D-glucose + H2O <=> D-Glucose + D-Glucose 6-phosphate (R00839, EC 3.2.1.86). Catalysed by 6-phospho-beta-glucosidase: MX850_05100.
- Maltose => Maltose 6'-phosphate. Protein N(pi)-phospho-L-histidine + Maltose <=> Protein histidine + Maltose 6'-phosphate (R04111, EC 2.7.1.208). Catalysed by sugar PTS system EIIA component: MX850_01055, MX850_05000.

Name of this pathway: Starch and sucrose metabolism - Erysipelothrix sp. Poltava
KEGG pathway erv00500
Class: Metabolism > Carbohydrate metabolism
